blankName (saracardoso/Metabolic_Models): Lysine metabolism
Organism: Homo sapiens
37 reactions and 46 genes.

1. MAR04239, EC 1.2.4.2
   2-oxoadipate + CoA + NAD+ => CO2 + glutaryl-CoA + NADH  (mitochondria)
   Genes: DLD and OGDH and DLST
   Evidence: PMID 10676873

2. Acyl Coenzyme A Dehydrogenase for Glutaryl Coenzyme A, Forming Trans-Delta-2-Glutaryl Coenzyme A
   FAD + glutaryl-CoA => FADH2 + Trans-Delta-2-Glutaryl Coenzyme A  (mitochondria)
   Evidence: PMID 16573641, 18348873, 16111821

3. Acyl Coenzyme A Dehydrogenase for Glutaryl Coenzyme A, Forming 3-Hydroxy-Glutaryl Coenzyme A
   H2O + Trans-Delta-2-Glutaryl Coenzyme A => 3-Hydroxy-Glutaryl Coenzyme A  (mitochondria)
   Evidence: PMID 16573641, 18348873, 16111821

4. Formation of 3-Hydroxy-Glutarate
   H2O + 3-Hydroxy-Glutaryl Coenzyme A => CoA + H+ + 3-Hydroxy-Glutarate  (mitochondria)
   Evidence: PMID 16573641, 18348873, 16111821

5. Formation of Glutaconyl Coenzyme A
   FAD + glutaryl-CoA => FADH2 + Glutaconyl Coenzyme A  (mitochondria)
   Evidence: PMID 16573641, 18348873, 16111821, 15922108 Closed in the default model.

6. Formation of Glutaconic Acid
   H2O + Glutaconyl Coenzyme A => CoA + H+ + Glutaconate  (mitochondria)
   Evidence: PMID 16573641, 18348873, 16111821, 15922108 Closed in the default model.

7. MAR04596, EC 2.6.1.39
   2-oxoadipate + glutamate => AKG + L-2-aminoadipate  (cytosol)
   Genes: AADAT
   Evidence: PMID 8087205 Closed in the default model.

8. MAR06979, EC 1.14.11.8
   AKG + N6,N6,N6-trimethyl-L-lysine + O2 => 3-hydroxy-N6,N6,N6-trimethyl-L-lysine + CO2 + succinate  (cytosol)
   Genes: TMLHE

9. MAR06980, EC 2.1.2.1
   3-hydroxy-N6,N6,N6-trimethyl-L-lysine + H+ => 4-trimethylammoniobutanal + glycine  (cytosol)
   Genes: SHMT2

10. MAR06981, EC 1.2.1.47
   4-trimethylammoniobutanal + H2O + NAD+ => gamma-butyrobetaine + 2 H+ + NADH  (cytosol)
   Genes: ALDH9A1

11. MAR06982, EC 1.4.11.1
   AKG + gamma-butyrobetaine + O2 => CO2 + L-carnitine + succinate  (cytosol)
   Genes: BBOX1 Closed in the default model.

12. MAR04599, EC 1.2.4.2
   2-oxoadipate + H+ + lipoamide => CO2 + S-glutaryldihydrolipoamide  (mitochondria)
   Genes: OGDH or DHTKD1 or OGDHL
   Evidence: PMID 10676873

13. MAR06415, EC 2.3.1.61
   CoA + S-glutaryldihydrolipoamide => dihydrolipoamide + glutaryl-CoA  (mitochondria)
   Genes: DLST
   Evidence: PMID 9620315

14. MAR04740, EC 1.14.17.1
   1-piperideine-6-carboxylate + H+ + H2O <=> 2-aminoadipate 6-semialdehyde  (cytosol)
   Evidence: PMID 3443096, 3443096, 7759508, 7759508, 9763470, 3443096, 7759508, 3443096, 9763470, 7759508, 3443096, 9763470, 7759508, 9763470, 3443096, 9763470, 7759508, 3443096, 3443096, 9763470, 7759508, 9763470, 7759508, 3443096, 9763470, 7759508, 3443096, 9763470, 7759508, 9763470

15. MAR04737, EC 1.2.1.31
   2-aminoadipate 6-semialdehyde + H2O + NAD+ => 2 H+ + L-2-aminoadipate + NADH  (cytosol)
   Genes: ALDH7A1
   Evidence: PMID 2160277

16. MAR08017
   H2O + lysine + O2 => 6-amino-2-oxohexanoate + H+ + H2O2 + NH3  (peroxisome)

17. MAR08018
   6-amino-2-oxohexanoate => delta1-piperideine-2-carboxylate + H2O  (peroxisome)

18. MAR08019
   delta1-piperideine-2-carboxylate + H+ + NADH => L-pipecolate + NAD+  (peroxisome)

19. MAR08021, EC 1.5.3.1, 1.5.3.7
   L-pipecolate + O2 => 1-piperideine-6-carboxylate + H+ + H2O2  (peroxisome)
   Genes: PIPOX

20. MAR08025, EC 2.1.1.43
   [protein]-L-lysine + SAM => H+ + histone-N6-methyl-L-lysine + SAH  (nucleus)
   Genes: (KMT2C and KMT2B) or (KMT2C and KMT2D) or KMT2E or SETD1A or SUV39H1 or DOT1L or EZH2 or EZH1 or NSD2 or KMT5B or ASH1L or KMT2A or KMT5C or SETDB2 or SETD1B or SETDB1 or SETD7 or NSD3 or SUV39H2 or NSD1 or SETMAR or EHMT1 or SETD2 or KMT5A or EHMT2

21. MAR08026, EC 2.1.1.43
   histone-N6-methyl-L-lysine + SAM => [protein]-N6,N6-dimethyl-L-lysine + H+ + SAH  (nucleus)
   Genes: (KMT2C and KMT2B) or (KMT2C and KMT2D) or KMT2E or SETD1A or SUV39H1 or DOT1L or EZH2 or EZH1 or NSD2 or KMT5B or ASH1L or KMT2A or KMT5C or SETDB2 or SETD1B or SETDB1 or SETD7 or NSD3 or SUV39H2 or NSD1 or SETMAR or EHMT1 or SETD2 or KMT5A or EHMT2

22. MAR08027, EC 2.1.1.43
   [protein]-N6,N6-dimethyl-L-lysine + SAM => [protein]-N6,N6,N6-trimethyl-L-lysine + H+ + SAH  (nucleus)
   Genes: (KMT2C and KMT2B) or (KMT2C and KMT2D) or KMT2E or SETD1A or SUV39H1 or DOT1L or EZH2 or EZH1 or NSD2 or KMT5B or ASH1L or KMT2A or KMT5C or SETDB2 or SETD1B or SETDB1 or SETD7 or NSD3 or SUV39H2 or NSD1 or SETMAR or EHMT1 or SETD2 or KMT5A or EHMT2

23. MAR08029, EC 3.4.21.89, 3.4.-.-
   [protein]-N6,N6,N6-trimethyl-L-lysine + H2O => H+ + N6,N6,N6-trimethyl-L-lysine + [protein]  (endoplasmic reticulum)
   Genes: SPCS1 and SPCS2 and SPCS3 and SEC11A and SEC11C

24. Hydroxylation of 2-Oxoadipate, EC 1.1.1.172
   2-oxoadipate + H+ + NADH => NAD+ + 2-Hydroxyadipic Acid  (cytosol)
   Evidence: PMID 21962087 Closed in the default model.

25. Hydrolysis of Acetyl-Lysine, EC 3.5.1.17
   H2O + Acetyl-L-Lysine => acetate + lysine  (cytosol)
   Evidence: PMID 21962087 Closed in the default model.

26. MAR06974
   [protein] + lysine => [protein]-L-lysine + H2O  (cytosol)

27. MAR06975, EC 2.1.1.43
   [protein]-L-lysine + SAM => [protein]-N6-methyl-L-lysine + H+ + SAH  (cytosol)
   Genes: (KMT2C and KMT2B) or (KMT2C and KMT2D) or KMT2E or SETD1A or SUV39H1 or DOT1L or NSD2 or KMT5B or ASH1L or KMT2A or KMT5C or SETDB2 or SETD1B or SETDB1 or SETD7 or NSD3 or SUV39H2 or NSD1 or SETMAR or EHMT1 or SETD2 or KMT5A or SMYD3 or EHMT2

28. MAR06976, EC 2.1.1.43
   [protein]-N6-methyl-L-lysine + SAM => [protein]-N6,N6-dimethyl-L-lysine + H+ + SAH  (cytosol)
   Genes: (KMT2C and KMT2B) or (KMT2C and KMT2D) or KMT2E or SETD1A or SUV39H1 or DOT1L or NSD2 or KMT5B or ASH1L or KMT2A or KMT5C or SETDB2 or SETD1B or SETDB1 or SETD7 or NSD3 or SUV39H2 or NSD1 or SETMAR or EHMT1 or SETD2 or KMT5A or SMYD3 or EHMT2

29. MAR06977, EC 2.1.1.43
   [protein]-N6,N6-dimethyl-L-lysine + SAM => [protein]-N6,N6,N6-trimethyl-L-lysine + H+ + SAH  (cytosol)
   Genes: (KMT2C and KMT2B) or (KMT2C and KMT2D) or KMT2E or SETD1A or SUV39H1 or DOT1L or NSD2 or KMT5B or ASH1L or KMT2A or KMT5C or SETDB2 or SETD1B or SETDB1 or SETD7 or NSD3 or SUV39H2 or NSD1 or SETMAR or EHMT1 or SETD2 or KMT5A or SMYD3 or EHMT2

30. MAR06978, EC 3.4.21.89, 3.4.-.-
   [protein]-N6,N6,N6-trimethyl-L-lysine + H2O => [protein] + H+ + N6,N6,N6-trimethyl-L-lysine  (cytosol)
   Genes: SPCS1 and SPCS2 and SPCS3 and SEC11A and SEC11C

31. Formation of Homocitrulline, EC 2.1.3.8
   carbamoyl-phosphate + lysine <=> H+ + Pi + Homocitrulline  (cytosol)
   Evidence: PMID 21962087

32. Acetylation of Lysine
   acetyl-CoA + lysine => CoA + H+ + Acetyl-L-Lysine  (mitochondria)
   Evidence: PMID 21962087 Closed in the default model.

33. MAR04288, EC 1.5.1.8
   AKG + H+ + lysine + NADPH => H2O + NADP+ + saccharopine  (mitochondria)
   Genes: AASS Closed in the default model.

34. MAR04667, EC 1.5.1.9
   H2O + NAD+ + saccharopine => 2-aminoadipate 6-semialdehyde + glutamate + H+ + NADH  (mitochondria)
   Genes: AASS or SCCPDH
   Evidence: PMID 235294, 4774398 Closed in the default model.

35. MAR04739, EC 1.2.1.31
   2-aminoadipate 6-semialdehyde + H2O + NAD+ => 2 H+ + L-2-aminoadipate + NADH  (mitochondria)
   Genes: ALDH7A1 Closed in the default model.

36. MAR04597, EC 2.6.1.39
   2-oxoadipate + glutamate <=> AKG + L-2-aminoadipate  (mitochondria)
   Genes: AADAT
   Evidence: PMID 8087205

37. MAR04668, EC 1.5.1.10
   H2O + NADP+ + saccharopine => 2-aminoadipate 6-semialdehyde + glutamate + H+ + NADPH  (mitochondria)
   Genes: AASS
   Evidence: PMID 2117549 Closed in the default model.